tRNA charging in an organism or community that the file does not name
Subsystem of ModelinRefCondition_4abz_c (bgoli/cbmpy-dev), a genome-scale metabolic model of an organism or community that the file does not name. It holds 19 reactions.
The model file names no subsystems; reactions are grouped by the subsystem or pathway that their identifiers have in BiGG, VMH, KEGG or MetaCyc, so a group may be only a fragment of its pathway.

1. Seryl-tRNA synthetase (SERTRS), EC 6.1.1.11
   ATP + L-Serine + tRNA(Ser) => Diphosphate + AMP + L-Seryl-tRNA(Ser)  (cytosol)

2. Threonyl-tRNA synthetase (THRTRS), EC 6.1.1.3
   ATP + L-Threonine + tRNA(Thr) => Diphosphate + AMP + L-Threonyl-tRNA(Thr)  (cytosol)

3. Prolyl-tRNA synthetase (PROTRS), EC 6.1.1.15
   ATP + L-Proline + tRNA(Pro) => Diphosphate + AMP + L-Prolyl-tRNA(Pro)  (cytosol)

4. Tryptophanyl-tRNA synthetase (TRPTRS), EC 6.1.1.2
   ATP + L-Tryptophan + tRNA(Trp) => Diphosphate + AMP + L-Tryptophanyl-tRNA(Trp)  (cytosol)

5. Aspartyl-tRNA synthetase (ASPTRS), EC 6.1.1.12, 6.1.1.23
   ATP + L-Aspartate + tRNA(Asp) => Diphosphate + AMP + L-Aspartyl-tRNA(Asp)  (cytosol)

6. Alanyl-tRNA synthetase (ALATRS), EC 6.1.1.7
   ATP + L-Alanine + tRNA(Ala) => Diphosphate + AMP + L-Alanyl-tRNA(Ala)  (cytosol)

7. Asparaginyl-tRNA synthetase (ASNTRS), EC 6.1.1.22
   ATP + L-Asparagine + tRNA(Asn) => Diphosphate + AMP + L-Asparaginyl-tRNA(Asn)  (cytosol)

8. Arginyl-tRNA synthetase (ARGTRS), EC 6.1.1.19
   ATP + L-Arginine + tRNA(Arg) => Diphosphate + AMP + L-Arginyl-tRNA(Arg)  (cytosol)

9. Lysyl-tRNA synthetase (LYSTRS), EC 6.1.1.6
   ATP + L-Lysine + tRNA(Lys) => Diphosphate + AMP + L-Lysine-tRNA (Lys)  (cytosol)

10. Isoleucyl-tRNA synthetase (ILETRS), EC 6.1.1.5
   ATP + L-Isoleucine + tRNA(Ile) => Diphosphate + AMP + L-Isoleucyl-tRNA(Ile)  (cytosol)

11. Leucyl-tRNA synthetase (LEUTRS), EC 6.1.1.4
   ATP + L-Leucine + tRNA(Leu) => Diphosphate + AMP + L-Leucyl-tRNA(Leu)  (cytosol)

12. Glycyl-tRNA synthetase (GLYTRS), EC 6.1.1.14
   ATP + Glycine + tRNA(Gly) => Diphosphate + AMP + Glycyl-tRNA(Gly)  (cytosol)

13. Histidyl-tRNA synthetase (HISTRS), EC 6.1.1.21
   ATP + L-Histidine + tRNA(His) => Diphosphate + AMP + L-Histidyl-tRNA(His)  (cytosol)

14. Cysteinyl-tRNA synthetase (CYSTRS), EC 6.1.1.15, 6.1.1.16
   ATP + L-Cysteine + tRNA(Cys) => Diphosphate + AMP + L-Cysteinyl-tRNA(Cys)  (cytosol)

15. Methionyl-tRNA synthetase (METTRS), EC 6.1.1.10
   ATP + L-Methionine + tRNA(Met) => Diphosphate + AMP + L-Methionyl-tRNA (Met)  (cytosol)

16. Methionyl-tRNA formyltransferase (FMETTRS), EC 2.1.2.9
   10-Formyltetrahydrofolate + L-Methionyl-tRNA (Met) => H+ + 5,6,7,8-Tetrahydrofolate + N-Formylmethionyl-tRNA  (cytosol)

17. tyrosyl-tRNA synthetase (TYRTRS), EC 6.1.1.1
   ATP + L-Tyrosine + tRNA(Tyr) => Diphosphate + AMP + L-Tyrosyl-tRNA(Tyr)  (cytosol)

18. Valyl-tRNA synthetase (VALTRS), EC 6.1.1.9
   ATP + L-Valine + tRNA(Val) => Diphosphate + AMP + L-Valyl-tRNA(Val)  (cytosol)

19. Phenylalanyl-tRNA synthetase (PHETRS), EC 6.1.1.20
   ATP + L-Phenylalanine + tRNA(Phe) <=> Diphosphate + AMP + L-Phenylalanyl-tRNA(Phe)  (cytosol)